A KEGG organism pathway
Organism: Microbacterium sp. che218 (Prokaryotes > Bacteria > Actinomycetota > Microbacterium)
Projected from a reference pathway through KEGG orthologs, so not all of it need apply to this organism.
Only part of this genome's gene assignments is listed here.

## Reaction sequence 1
Step 1: D-Fructose 6-phosphate => D-Glucosamine 6-phosphate. L-Glutamine + D-Fructose 6-phosphate <=> L-Glutamate + D-Glucosamine 6-phosphate (R00768, EC 2.6.1.16). Catalysed by glutamine---fructose-6-phosphate transaminase (isomerizing): glmS_1 (CHE218_07390), glmS_2 (CHE218_14960).
Step 2: D-Glucosamine 6-phosphate <=> alpha-D-Glucosamine 1-phosphate. alpha-D-Glucosamine 1-phosphate <=> D-Glucosamine 6-phosphate (R02060, EC 5.4.2.10). Catalysed by phosphoglucosamine mutase: glmM (CHE218_15020).
Step 3: alpha-D-Glucosamine 1-phosphate => N-Acetyl-alpha-D-glucosamine 1-phosphate. Acetyl-CoA + alpha-D-Glucosamine 1-phosphate <=> CoA + N-Acetyl-alpha-D-glucosamine 1-phosphate (R05332, EC 2.3.1.157). Catalysed by bifunctional UDP-N-acetylglucosamine pyrophosphorylase / glucosamine-1-phosphate N-acetyltransferase: glmU (CHE218_33620).
Step 4: N-Acetyl-alpha-D-glucosamine 1-phosphate => UDP-N-acetyl-alpha-D-glucosamine. UTP + N-Acetyl-alpha-D-glucosamine 1-phosphate <=> Diphosphate + UDP-N-acetyl-alpha-D-glucosamine (R00416, EC 2.7.7.23). Catalysed by bifunctional UDP-N-acetylglucosamine pyrophosphorylase / glucosamine-1-phosphate N-acetyltransferase: glmU.
Step 5: UDP-N-acetyl-alpha-D-glucosamine => UDP-N-acetyl-3-(1-carboxyvinyl)-D-glucosamine. Phosphoenolpyruvate + UDP-N-acetyl-alpha-D-glucosamine <=> UDP-N-acetyl-3-(1-carboxyvinyl)-D-glucosamine + Orthophosphate (R00660, EC 2.5.1.7). Catalysed by UDP-N-acetylglucosamine 1-carboxyvinyltransferase: murA (CHE218_02570).
Step 6: UDP-N-acetyl-3-(1-carboxyvinyl)-D-glucosamine => UDP-N-acetylmuramate. UDP-N-acetylmuramate + NAD+ <=> UDP-N-acetyl-3-(1-carboxyvinyl)-D-glucosamine + NADH + H+ (R03191, EC 1.3.1.98). Catalysed by UDP-N-acetylmuramate dehydrogenase: CHE218_28880. Alternatively: UDP-N-acetylmuramate + NADP+ <=> UDP-N-acetyl-3-(1-carboxyvinyl)-D-glucosamine + NADPH + H+ (R03192, EC 1.3.1.98). Catalysed by UDP-N-acetylmuramate dehydrogenase: CHE218_28880.

## Reaction sequence 2
Step 1: alpha-D-Glucose => alpha-D-Glucose 6-phosphate. ATP + alpha-D-Glucose <=> ADP + alpha-D-Glucose 6-phosphate (R01786, EC 2.7.1.2). Catalysed by glucokinase: CHE218_21460, CHE218_30290.
Step 2: alpha-D-Glucose 6-phosphate <=> D-Glucose 1-phosphate. D-Glucose 1-phosphate <=> alpha-D-Glucose 6-phosphate (R00959, EC 5.4.2.2). Catalysed by phosphoglucomutase: pgm (CHE218_25620).
Step 3: D-Glucose 1-phosphate <=> UDP-glucose. UTP + D-Glucose 1-phosphate <=> Diphosphate + UDP-glucose (R00289, EC 2.7.7.9). Catalysed by UTP--glucose-1-phosphate uridylyltransferase: galU (CHE218_32260).

## Reaction sequence 3
Step 1: alpha-D-Galactose => alpha-D-Galactose 1-phosphate. ATP + alpha-D-Galactose <=> ADP + alpha-D-Galactose 1-phosphate (R01092, EC 2.7.1.6). Catalysed by galactokinase: galK (CHE218_25270).
Step 2: alpha-D-Galactose 1-phosphate <=> UDP-alpha-D-galactose. UDP-glucose + alpha-D-Galactose 1-phosphate <=> D-Glucose 1-phosphate + UDP-alpha-D-galactose (R00955, EC 2.7.7.12). Catalysed by UDPglucose--hexose-1-phosphate uridylyltransferase: galT (CHE218_25280).

## Further reactions
  UDP-glucose => UDP-glucuronate. UDP-glucose + H2O + 2 NAD+ <=> UDP-glucuronate + 2 NADH + 2 H+ (R00286, EC 1.1.1.22). Catalysed by UDPglucose 6-dehydrogenase: CHE218_15190.
  UDP-glucose <=> UDP-alpha-D-galactose (R00291, EC 5.1.3.2). Catalysed by UDP-glucose 4-epimerase: galE (CHE218_30650).
  N-Acetyl-D-glucosamine 6-phosphate => D-Glucosamine 6-phosphate. N-Acetyl-D-glucosamine 6-phosphate + H2O <=> D-Glucosamine 6-phosphate + Acetate (R02059, EC 3.5.1.25). Catalysed by N-acetylglucosamine-6-phosphate deacetylase: nagA (CHE218_21440).
  D-Glucose 1-phosphate <=> ADP-glucose. ATP + D-Glucose 1-phosphate <=> Diphosphate + ADP-glucose (R00948, EC 2.7.7.27). Catalysed by glucose-1-phosphate adenylyltransferase: glgC (CHE218_07030).
  D-Glucose 1-phosphate => dTDP-glucose. dTTP + D-Glucose 1-phosphate <=> Diphosphate + dTDP-glucose (R02328, EC 2.7.7.24). Catalysed by glucose-1-phosphate thymidylyltransferase: rfbA (CHE218_12500).

This pathway is Amino sugar and nucleotide sugar metabolism - Microbacterium sp. che218.
KEGG pathway micm00520
Class: Metabolism > Glycan biosynthesis and metabolism

## Modules complete in this genome
  UDP-Glc biosynthesis, Glc => UDP-Glc (M00549)
  UDP-Gal biosynthesis, Gal => UDP-Gal (M00554)
  UDP-GlcNAc biosynthesis, prokaryotes, Fru-6P => UDP-GlcNAc (M00909)
  UDP-MurNAc biosynthesis, Fru-6P => UDP-MurNAc (M00995)
  UDP-Galf biosynthesis, UDP-Glc => UDP-Galf (M01004)
